One subsystem of iGC535_modified_cobra (hicsail/COMETS-web), a genome-scale metabolic model of an organism or community that the file does not name: 6 reactions and 9 genes.
The model file names no subsystems; reactions are grouped by the subsystem or pathway that their identifiers have in BiGG, VMH, KEGG or MetaCyc, so a group may be only a fragment of its pathway.

- 3-Phospho-D-glycerate + NAD+ -> 3-Phosphohydroxypyruvate + H+ + NADH in the cytosol. Phosphoglycerate dehydrogenase (EC 1.1.1.95), encoded by G_ALW85_RS01765 or ALW85_RS08790.
- 3-Phosphohydroxypyruvate + L-Glutamate -> 2-Oxoglutarate + O-Phospho-L-serine in the cytosol. Phosphoserine transaminase (EC 2.6.1.52), encoded by ALW85_RS01760.
- H2O + O-Phospho-L-serine -> Phosphate + L-Serine in the cytosol. Phosphoserine phosphatase (L-serine) (EC 3.1.3.3), encoded by G_ALW85_RS02320 or ALW85_RS00535.
- L-Serine + 5,6,7,8-Tetrahydrofolate <-> Glycine + H2O + 5,10-Methylenetetrahydrofolate in the cytosol. Glycine hydroxymethyltransferase, reversible (EC 2.1.2.1), encoded by ALW85_RS07500.
- L-Serine -> Ammonium + Pyruvate in the cytosol. L-serine deaminase (EC 4.3.1.15, 4.3.1.17, 4.3.1.19), encoded by G_ALW85_RS02015 or ALW85_RS03660.
- L-Alanine + Glyoxylate -> Glycine + Pyruvate in the cytosol. Alanine glyoxylate aminotransferase  irreversible (EC 2.6.1.44), encoded by ALW85_RS00190.

Genes: ALW85_RS07500, G_ALW85_RS01765, ALW85_RS08790, ALW85_RS01760, G_ALW85_RS02320, ALW85_RS00535, G_ALW85_RS02015, ALW85_RS03660, ALW85_RS00190

Subsystem: Glycine and Serine Metabolism